Proteus_mirabilis_HI4320_SEED_model (emmamglass/reconstructor): Cysteine and methionine metabolism
Organism: Proteus mirabilis HI4320
16 reactions and 15 genes.
The model file names no subsystems; reactions are grouped by the subsystem or pathway that their identifiers have in BiGG, VMH, KEGG or MetaCyc, so a group may be only a fragment of its pathway.

- Acetyl-CoA + L-Serine → CoA + O-Acetyl-L-serine in the cytosol_0. acetyl CoA L serine O acetyltransferase (EC 2.3.1.30), encoded by fig|529507.6.peg.3112.
- H2S + O-Acetyl-L-serine → Acetate + L-Cysteine in the cytosol_0. O3 acetyl L serine hydrogen sulfide 2 amino 2 carboxyethyltransferase (EC 2.5.1.47, 2.5.1.65), encoded by fig|529507.6.peg.1778 or fig|529507.6.peg.1782.
- L-Cysteine + O-Acetyl-L-homoserine ⇌ Acetate + H+ + Cystathionine in the cytosol_0. O-Acetyl-L-homoserine succinate-lyase (adding cysteine) (EC 2.5.1.48), encoded by fig|529507.6.peg.3150.
- H2O + L-Cysteine → NH3 + Pyruvate + H+ + H2S in the cytosol_0. L Cysteine hydrogen sulfide lyase deaminating pyruvate forming (EC 4.1.99.1, 4.4.1.1, 4.4.1.28), encoded by fig|529507.6.peg.28 or fig|529507.6.peg.610 or fig|529507.6.peg.1228.
- Sulfite + Mercaptopyruvate ⇌ Pyruvate + H2S2O3 in the cytosol_0. 3-Mercaptopyruvate:cyanide sulfurtransferase (EC 2.8.1.2), encoded by fig|529507.6.peg.587.
- 3-Sulfolactate ⇌ Pyruvate + Sulfite in the cytosol_0. 3-sulfolactate bisulfite-lyase (EC 4.4.1.24), encoded by fig|529507.6.peg.1341.
- H2S2O3 + O-Acetyl-L-homoserine + trdrd → Acetate + H+ + Sulfite + Homocysteine + trdox in the cytosol_0. O acetyl L homoserine acetate lyase L homocysteine forming, encoded by fig|529507.6.peg.2654.
- Homocysteine + 5-Methyltetrahydropteroyltri-L-glutamate ⇌ L-Methionine + Tetrahydropteroyltri-L-glutamate in the cytosol_0. 5 Methyltetrahydropteroyltri L glutamate L homocysteine S methyltransferase (EC 2.1.1.14), encoded by fig|529507.6.peg.3449.
- H2O + ATP + L-Methionine → Phosphate + PPi + S-Adenosyl-L-methionine + H+ in the cytosol_0. ATP L methionine S adenosyltransferase (EC 2.5.1.6), encoded by fig|529507.6.peg.2044.
- Homocysteine + 5-Methyltetrahydrofolate ⇌ L-Methionine + Tetrahydrofolate in the cytosol_0. 5-Methyltetrahydrofolate:L-homocysteine S-methyltransferase (EC 2.1.1.13), encoded by fig|529507.6.peg.2687.
- H2S + O-Succinyl-L-homoserine → Succinate + Homocysteine in the cytosol_0. O4 succinyl L homoserine hydrogen sulfide S 3 amino 3 carboxypropyltransferase (EC 2.5.1.-, 2.5.1.48), encoded by fig|529507.6.peg.2654.
- H2S + O-Acetyl-L-homoserine → Acetate + Homocysteine in the cytosol_0. O acetyl L homoserine hydrogen sulfide S 3 amino 3 carboxypropyltransferase (EC 2.5.1.49, 4.2.99.10), encoded by fig|529507.6.peg.2654.
- H2O + 5-Methylthioadenosine ⇌ Adenine + 5-Methylthio-D-ribose in the cytosol_0. Methylthioadenosine methylthioribohydrolase (EC 3.2.2.16, 3.2.2.9), encoded by fig|529507.6.peg.207 and fig|529507.6.peg.207.
- H2O + S-Adenosyl-homocysteine ⇌ Adenine + S-Ribosylhomocysteine in the cytosol_0. S-Adenosyl-L-homocysteine homocysteinylribohydrolase (EC 3.2.2.9), encoded by fig|529507.6.peg.207 and fig|529507.6.peg.207.
- Succinyl-CoA + L-Homoserine → CoA + O-Succinyl-L-homoserine in the cytosol_0. Succinyl-CoA:L-homoserine O-succinyltransferase (EC 2.3.1.46), encoded by fig|529507.6.peg.2695.
- H2O + O-Succinyl-L-homoserine → NH3 + Succinate + H+ + 2-Oxobutyrate in the cytosol_0. O Succinyl L homoserine succinate lyase deaminating 2 oxobutanoate forming (EC 2.5.1.48, 4.3.1.-), encoded by fig|529507.6.peg.3150.

Genes: fig|529507.6.peg.3112, fig|529507.6.peg.207, fig|529507.6.peg.1778, fig|529507.6.peg.1782, fig|529507.6.peg.2654, fig|529507.6.peg.3449, fig|529507.6.peg.28, fig|529507.6.peg.610, fig|529507.6.peg.1228, fig|529507.6.peg.2044, fig|529507.6.peg.3150, fig|529507.6.peg.587, fig|529507.6.peg.1341, fig|529507.6.peg.2687, fig|529507.6.peg.2695